Drug metabolism in Campylobacter coli BIGS0003
Subsystem of AGORA2 Campylobacter coli BIGS0003, a genome-scale metabolic model of Campylobacter coli BIGS0003, version 2.01. It holds 4 reactions and 2 genes.

1. Chloramphenicol Microbiota nitroreduction (CAP_NR)
   Chloramphenicol + proton + Nicotinamide adenine dinucleotide phosphate - reduced <=> Water + Nicotinamide adenine dinucleotide phosphate + Nitrosochloramphenicol  (cytosol)
   Genes: 1247729.4.806.peg or 1247729.4.807.peg

2. Cytochrome Cbb3 oxidase (Ubiquinol), periplasmatic (CCOuqpp)
   4 proton [cytosol] + 0.5 O2 [cytosol] + Ubiquinol-8 [cytosol] => Water [cytosol] + 4 proton [periplasm] + Ubiquinone-8 [cytosol]

3. Clonazepam Microbiota nitroreduction (CZP_NR)
   Clonazepam + 3 proton + 3 Nicotinamide adenine dinucleotide phosphate - reduced <=> 7-Aminoclonazepam + 2 Water + 3 Nicotinamide adenine dinucleotide phosphate  (cytosol)
   Genes: 1247729.4.806.peg or 1247729.4.807.peg

4. Nitrazepam Microbiota nitroreduction (NZP_NR)
   3 proton + 3 Nicotinamide adenine dinucleotide phosphate - reduced + Nitrazepam, Benzalin, Neozepam <=> 7-Amino Nitrozepam + 2 Water + 3 Nicotinamide adenine dinucleotide phosphate  (cytosol)
   Genes: 1247729.4.806.peg or 1247729.4.807.peg

Genes: 1247729.4.806.peg, 1247729.4.807.peg